One subsystem of output_pathwaytools_LF82 (PaulineGHG/aucomana), a genome-scale metabolic model of an organism or community that the file does not name: 3 reactions and 2 genes.

- L-glutamate + ATP => γ-L-glutamyl 5-phosphate + ADP in the cytosol. glutamate 5-kinase, encoded by LF82_1727.
- γ-L-glutamyl 5-phosphate + NADPH + H+ => NADP+ + L-glutamate-5-semialdehyde + phosphate in the cytosol. Gamma-glutamyl phosphate reductase, encoded by LF82_1726.
- H+ + H2O + (S)-1-pyrroline-5-carboxylate <=> L-glutamate-5-semialdehyde in the cytosol. L-glutamate 5-semialdehyde dehydratase (spontaneous), no gene assigned.

Genes: LF82_1727, LF82_1726

Subsystem: L-Ndelta-acetylornithine biosynthesis